One subsystem of bin_041 (David-Lee86/min-com-choc), a genome-scale metabolic model of an organism or community that the file does not name: 31 reactions and 1 gene.

1. RXN66-614
   an acetoacetyl-[acp domain within a fatty acid synthase] + NADPH + H+ => a (3R)-3-hydroxybutanoyl-[acp domain within a fatty acid synthase] + NADP+  (cytosol)
   Genes: bin_041_contig262_1294_2313_+

2. RXN66-616
   a (3R)-3-hydroxybutanoyl-[acp domain within a fatty acid synthase] => a (2E)-but-2-enoyl-[acp domain within a fatty acid synthase] + H2O  (cytosol)
   Genes: bin_041_contig262_1294_2313_+

3. RXN66-617
   a (2E)-but-2-enoyl-[acp domain within a fatty acid synthase] + NADPH + H+ => a butanoyl-[acp domain within a fatty acid synthase] + NADP+  (cytosol)
   Genes: bin_041_contig262_1294_2313_+

4. RXN66-618
   a butanoyl-[acp domain within a fatty acid synthase] + malonyl-CoA + H+ => a 3-oxohexanoyl-[acp domain within a fatty acid synthase] + CO2 + CoA  (cytosol)
   Genes: bin_041_contig262_1294_2313_+

5. RXN66-619
   a 3-oxohexanoyl-[acp domain within a fatty acid synthase] + NADPH + H+ => a (3R)-3-hydroxyhexanoyl-[acp domain within a fatty acid synthase] + NADP+  (cytosol)
   Genes: bin_041_contig262_1294_2313_+

6. RXN66-620
   a (3R)-3-hydroxyhexanoyl-[acp domain within a fatty acid synthase] => a (2E)-hex-2-enoyl-[acp domain within a fatty acid synthase] + H2O  (cytosol)
   Genes: bin_041_contig262_1294_2313_+

7. RXN66-621
   a (2E)-hex-2-enoyl-[acp domain within a fatty acid synthase] + NADPH + H+ => a hexanoyl-[acp domain within a fatty acid synthase] + NADP+  (cytosol)
   Genes: bin_041_contig262_1294_2313_+

8. RXN66-622
   a hexanoyl-[acp domain within a fatty acid synthase] + malonyl-CoA + H+ => a 3-oxooctanoyl-[acp domain within a fatty acid synthase] + CO2 + CoA  (cytosol)
   Genes: bin_041_contig262_1294_2313_+

9. RXN66-623
   a 3-oxooctanoyl-[acp domain within a fatty acid synthase] + NADPH + H+ => a (3R)-3-hydroxyoctanoyl-[acp domain within a fatty acid synthase] + NADP+  (cytosol)
   Genes: bin_041_contig262_1294_2313_+

10. RXN66-624
   a (3R)-3-hydroxyoctanoyl-[acp domain within a fatty acid synthase] => a (2E)-oct-2-enoyl-[acp domain within a fatty acid synthase] + H2O  (cytosol)
   Genes: bin_041_contig262_1294_2313_+

11. RXN66-625
   a (2E)-oct-2-enoyl-[acp domain within a fatty acid synthase] + NADPH + H+ => an octanoyl-[acp domain within a fatty acid synthase] + NADP+  (cytosol)
   Genes: bin_041_contig262_1294_2313_+

12. RXN66-626
   an octanoyl-[acp domain within a fatty acid synthase] + malonyl-CoA + H+ => a 3-oxodecanoyl-[acp domain within a fatty acid synthase] + CO2 + CoA  (cytosol)
   Genes: bin_041_contig262_1294_2313_+

13. RXN66-627
   a 3-oxodecanoyl-[acp domain within a fatty acid synthase] + NADPH + H+ => a (3R)-3-hydroxydecanoyl-[acp domain within a fatty acid synthase] + NADP+  (cytosol)
   Genes: bin_041_contig262_1294_2313_+

14. RXN66-628
   a (3R)-3-hydroxydecanoyl-[acp domain within a fatty acid synthase] => a (2E)-dec-2-enoyl-[acp domain within a fatty acid synthase] + H2O  (cytosol)
   Genes: bin_041_contig262_1294_2313_+

15. RXN66-629
   a (2E)-dec-2-enoyl-[acp domain within a fatty acid synthase] + NADPH + H+ => a decanoyl-[acp domain within a fatty acid synthase] + NADP+  (cytosol)
   Genes: bin_041_contig262_1294_2313_+

16. RXN66-630
   a decanoyl-[acp domain within a fatty acid synthase] + malonyl-CoA + H+ => a 3-oxododecanoyl-[acp domain within a fatty acid synthase] + CO2 + CoA  (cytosol)
   Genes: bin_041_contig262_1294_2313_+

17. RXN66-631
   a 3-oxododecanoyl-[acp domain within a fatty acid synthase] + NADPH + H+ => a (3R)-3-hydroxydodecanoyl-[acp domain within a fatty acid synthase] + NADP+  (cytosol)
   Genes: bin_041_contig262_1294_2313_+

18. RXN66-632
   a (3R)-3-hydroxydodecanoyl-[acp domain within a fatty acid synthase] => a (2E)-dodec-2-enoyl-[acp domain within a fatty acid synthase] + H2O  (cytosol)
   Genes: bin_041_contig262_1294_2313_+

19. RXN66-633
   a (2E)-dodec-2-enoyl-[acp domain within a fatty acid synthase] + NADPH + H+ => a dodecanoyl-[acp domain within a fatty acid synthase] + NADP+  (cytosol)
   Genes: bin_041_contig262_1294_2313_+

20. RXN66-635
   a dodecanoyl-[acp domain within a fatty acid synthase] + malonyl-CoA + H+ => a 3-oxotetradecanoyl-[acp domain within a fatty acid synthase] + CO2 + CoA  (cytosol)
   Genes: bin_041_contig262_1294_2313_+

21. RXN66-636
   a 3-oxotetradecanoyl-[acp domain within a fatty acid synthase] + NADPH + H+ => a (3R)-3-hydroxytetradecanoyl-[acp domain within a fatty acid synthase] + NADP+  (cytosol)
   Genes: bin_041_contig262_1294_2313_+

22. RXN66-637
   a (3R)-3-hydroxytetradecanoyl-[acp domain within a fatty acid synthase] => a (2E)-tetradec-2-enoyl-[acp domain within a fatty acid synthase] + H2O  (cytosol)
   Genes: bin_041_contig262_1294_2313_+

23. RXN66-638
   a (2E)-tetradec-2-enoyl-[acp domain within a fatty acid synthase] + NADPH + H+ => a myristoyl-[acp domain within a fatty acid synthase] + NADP+  (cytosol)
   Genes: bin_041_contig262_1294_2313_+

24. RXN66-639
   a myristoyl-[acp domain within a fatty acid synthase] + malonyl-CoA + H+ => a 3-oxohexadecanoyl-[acp domain within a fatty acid synthase] + CO2 + CoA  (cytosol)
   Genes: bin_041_contig262_1294_2313_+

25. RXN66-640
   a 3-oxohexadecanoyl-[acp domain within a fatty acid synthase] + NADPH + H+ => a (3R)-3-hydroxyhexadecanoyl-[acp domain within a fatty acid synthase] + NADP+  (cytosol)
   Genes: bin_041_contig262_1294_2313_+

26. RXN66-641
   a (3R)-3-hydroxyhexadecanoyl-[acp domain within a fatty acid synthase] => a (2E)-hexadec-2-enoyl-[acp domain within a fatty acid synthase] + H2O  (cytosol)
   Genes: bin_041_contig262_1294_2313_+

27. RXN66-642
   a (2E)-hexadec-2-enoyl-[acp domain within a fatty acid synthase] + NADPH + H+ => a palmitoyl-[acp domain within a fatty acid synthase] + NADP+  (cytosol)
   Genes: bin_041_contig262_1294_2313_+

28. RXN66-643
   a palmitoyl-[acp domain within a fatty acid synthase] + H2O => palmitate + a holo-[acyl carrier protein] domain within a fatty acid synthase + H+  (cytosol)

29. RXN66-644
   a palmitoyl-[acp domain within a fatty acid synthase] + CoA => palmitoyl-CoA + a holo-[acyl carrier protein] domain within a fatty acid synthase  (cytosol)

30. RXN66-634
   a dodecanoyl-[acp domain within a fatty acid synthase] + H2O => a holo-[acyl carrier protein] domain within a fatty acid synthase + laurate + H+  (cytosol)

31. RXN-21717
   a dodecanoyl-[acp domain within a fatty acid synthase] + CoA => lauroyl-CoA + a holo-[acyl carrier protein] domain within a fatty acid synthase  (cytosol)

Subsystem: palmitate biosynthesis I (type I fatty acid synthase)